One subsystem of AGORA2 Acinetobacter baumannii 1656 2, a genome-scale metabolic model of Acinetobacter baumannii 1656 2, version 2.01: 22 reactions and 25 genes.

- O-Acetyl-L-homoserine + Reduced thioredoxin + thiosulfate(2-) <=> Acetate + proton + L-homocysteine + Sulfite + Oxidized thioredoxin in the cytosol. O-Acetyl-L-homoserine acetate-lyase (EC 2.5.1.49), encoded by ABK1_RS11130 or ABK1_RS17655.
- O-Acetyl-L-serine + Reduced thioredoxin + thiosulfate(2-) <=> Acetate + L-cysteine + proton + Sulfite + Oxidized thioredoxin in the cytosol. cysteine synthase (Thiosulfate) (EC 2.5.1.47), encoded by ABK1_RS01085.
- L-cysteine + Water => Hydrogen sulfide + Ammonium + Pyruvate in the cytosol. Cysteine Desulfhydrase (EC 4.4.1.1), encoded by ABK1_RS16945.
- O-Acetyl-L-homoserine + Hydrogen sulfide => Acetate + proton + L-homocysteine in the cytosol. O-acetylhomoserine (thiol)-lyase (EC 2.5.1.49), encoded by 696749.3.2200.peg or 696749.3.3508.peg.
- S-Adenosyl-L-homocysteine + Water <=> Adenosine + L-homocysteine in the cytosol. Adenosylhomocysteinase (EC 3.3.1.1), encoded by ABK1_RS06025.
- L-homocysteine + L-serine => L-cystathionine + Water in the cytosol. Cystathionine Beta-Synthase (EC 4.2.1.22), encoded by 696749.3.207_5.peg or 696749.3.619_7.peg.
- L-cystathionine + Water => L-homocysteine + Ammonium + Pyruvate in the cytosol. cystathionine b-lyase (EC 4.4.1.8), encoded by 696749.3.3367_18.peg.
- S-Adenosyl-L-methionine + L-homocysteine => S-Adenosyl-L-homocysteine + proton + L-methionine in the cytosol. homocysteine S-methyltransferase (EC 2.1.1.10), encoded by 696749.3.915.peg.
- 5 Methyltetrahydropteroyltri L glutamate + S-Adenosyl-L-homocysteine + proton <=> S-Adenosyl-L-methionine + Tetrahydropteroyltri L glutamate in the cytosol. Methyltransferase (EC 2.1.1.-), encoded by ABK1_RS03725.
- S-Adenosyl-L-homocysteine + Water <=> Adenine + S-Ribosyl-L-homocysteine in the cytosol. S-adenosylhomocysteine nucleosidase reversible (EC 3.2.2.9), encoded by ABK1_RS00310 and ABK1_RS00310.
- ATP + Water + L-methionine => S-Adenosyl-L-methionine + hydrogenphosphate + Diphosphate in the cytosol. Methionine Adenosyltransferase (EC 2.5.1.6), encoded by ABK1_RS10385.
- L-Methionine Sulfoxide + Reduced thioredoxin <=> Water + L-methionine + Oxidized thioredoxin in the cytosol. L-methionine-S-oxide reductase, reversible (EC 1.8.4.13, 1.8.4.14), encoded by ABK1_RS02600.
- L-homocysteine + S-Methyl-L-methionine => proton + 2 L-methionine in the cytosol. Homocysteine Methyltransferase (EC 2.1.1.10), encoded by ABK1_RS04760.
- 5-Methyltetrahydrofolate + L-homocysteine => proton + L-methionine + 5,6,7,8-Tetrahydrofolate in the cytosol. Methionine Synthase (EC 2.1.1.13), encoded by 696749.3.964.peg.
- 5 Methyltetrahydropteroyltri L glutamate + L-homocysteine => L-methionine + Tetrahydropteroyltri L glutamate in the cytosol. 5 methyltetrahydropteroyltriglutamate homocysteine S methyltransferase (EC 2.1.1.14), encoded by 696749.3.718_18.peg.
- O-Acetyl-L-serine + Hydrogen sulfide => Acetate + L-cysteine + proton in the cytosol. cysteine synthase (EC 2.5.1.47), encoded by 696749.3.207_5.peg or 696749.3.619_7.peg.
- Hydrogen sulfide + O-Succinyl-L-homoserine => proton + L-homocysteine + Succinate in the cytosol. O-succinylhomoserine lyase (H2S), irreversible (EC 4.2.99.9), encoded by ABK1_RS11130 or ABK1_RS17655.
- L-homoserine + Succinyl-CoA => Coenzyme A + O-Succinyl-L-homoserine in the cytosol. homoserine O-succinyltransferase (EC 2.3.1.46), encoded by 696749.3.518.peg.
- Phosphoadenosine phosphosulfate + Reduced thioredoxin => 2 proton + adenosine 3,5-bismonophosphate(4-) + Sulfite + Oxidized thioredoxin in the cytosol. RE3009C, encoded by (ABK1_RS03840 or ABK1_RS15600) and ABK1_RS15600.
- Acetyl-CoA + L-serine => O-Acetyl-L-serine + Coenzyme A in the cytosol. Serine acetyltransferase (EC 2.3.1.30), encoded by 696749.3.1924_1.peg or 696749.3.1981_1.peg.
- 2-keto-4-methylthiobutyrate + L-glutamate => 2-Oxoglutarate + L-methionine in the cytosol. 2-keto-4-methylthiobutyrate transamination (EC 2.6.1.5, 2.6.1.57), encoded by ABK1_RS18420.
- L-serine => Ammonium + Pyruvate in the cytosol. L-Serine Ammonia-Lyase Ec:4.3.1.17, encoded by ABK1_RS09200 and ABK1_RS09200.

Genes: ABK1_RS03725, ABK1_RS06025, ABK1_RS00310, 696749.3.2200.peg, 696749.3.3508.peg, ABK1_RS11130, ABK1_RS17655, ABK1_RS16945, 696749.3.207_5.peg, 696749.3.619_7.peg, ABK1_RS01085, 696749.3.3367_18.peg, 696749.3.915.peg, ABK1_RS04760, 696749.3.518.peg, ABK1_RS10385, 696749.3.964.peg, ABK1_RS02600, 696749.3.718_18.peg, ABK1_RS03840, ABK1_RS15600, 696749.3.1924_1.peg, 696749.3.1981_1.peg, ABK1_RS18420, ABK1_RS09200

Subsystem: Methionine and cysteine metabolism